Cardiolipin Biosynthesis CL(10:0/15:0/i-18:0/i-18:0) (SMP0178081)

Organism: Homo sapiens
Category: Metabolic

Summary:
Cardiolipin (CL) is an important component of the inner mitochondrial membrane where it constitutes about 20% of the total lipid composition. It is essential for the optimal function of numerous enzymes that are involved in mitochondrial energy metabolism (Wikipedia). Cardiolipin biosynthesis occurs mainly in the mitochondria, but there also exists an alternative synthesis route for CDP-diacylglycerol that takes place in the endoplasmic reticulum. This second route may supplement this pathway. All membrane-localized enzymes are coloured dark green in the image. First, dihydroxyacetone phosphate (or glycerone phosphate) from glycolysis is used by the cytosolic enzyme glycerol-3-phosphate dehydrogenase [NAD(+)] to synthesize sn-glycerol 3-phosphate. Second, the mitochondrial outer membrane enzyme glycerol-3-phosphate acyltransferase esterifies an acyl-group to the sn-1 position of sn-glycerol 3-phosphate to form 1-acyl-sn-glycerol 3-phosphate (lysophosphatidic acid or LPA). Third, the enzyme 1-acyl-sn-glycerol-3-phosphate acyltransferase converts LPA into phosphatidic acid (PA or 1,2-diacyl-sn-glycerol 3-phosphate) by esterifying an acyl-group to the sn-2 position of the glycerol backbone. PA is then transferred to the inner mitochondrial membrane to continue cardiolipin synthesis. Fourth, magnesium-dependent phosphatidate cytidylyltransferase catalyzes the conversion of PA into CDP-diacylglycerol. Fifth, CDP-diacylglycerol--glycerol-3-phosphate 3-phosphatidyltransferase synthesizes phosphatidylglycerophosphate (PGP). Sixth, phosphatidylglycerophosphatase and protein-tyrosine phosphatase dephosphorylates PGP to form phosphatidylglycerol (PG). Last, cardiolipin synthase catalyzes the synthesis of cardiolipin by transferring a phosphatidyl group from a second CDP-diacylglycerol to PG. It requires a divalent metal cation cofactor.

References:
PMID 16678169, PMID 21173190, PMID 22409430, PMID 16460752, PMID 24549054, PMID 7772607, PMID 14702039, PMID 17974005